AGORA2 Lactobacillus rhamnosus LMS2 1: Benzoate degradation
Organism: Lactobacillus rhamnosus LMS2 1
3 reactions and 4 genes.
Reactions are grouped by the subsystem they have in other AGORA2 strains.

1. 4-oxalocrotonate tautomerase (2HMCOXT), EC 5.3.2.6
   2-Hydroxymuconate <=> 4-Oxalocrotonate  (cytoplasm)
   Genes: 525361.3.peg.453

2. 4-carboxymuconolactone decarboxylase (CMLDC), EC 4.1.1.44
   2-Carboxy-2,5-dihydro-5-oxofuran-2-acetate + H+ => 5-Oxo-4,5-dihydrofuran-2-acetate + CO2  (cytoplasm)
   Genes: 525361.3.peg.178 or 525361.3.peg.288

3. muconate cycloisomerase (MUCCYCI), EC 5.5.1.1
   cis,cis-Muconate + H+ <=> mucolactone  (cytoplasm)
   Genes: 525361.3.peg.2068